One subsystem of iG2583_1286 (pascalaldo/bigg_models_data), a genome-scale metabolic model of an organism or community that the file does not name: 11 reactions and 23 genes.
The model file names no subsystems; reactions are grouped by the subsystem or pathway that their identifiers have in BiGG, VMH, KEGG or MetaCyc, so a group may be only a fragment of its pathway.

1. acetate kinase, EC 2.7.2.1, 2.7.2.15
   Acetate + ATP <=> Acetyl phosphate + ADP  (cytosol)
   Genes: G2583_3837 or G2583_2833 or G2583_2301

2. phosphotransacetylase, EC 2.3.1.8
   Acetyl-CoA + Phosphate <=> Acetyl phosphate + CoA  (cytosol)
   Genes: G2583_2834 or G2583_2980

3. acetyl-CoA synthetase, EC 6.2.1.1
   Acetate + ATP + CoA => Acetyl-CoA + AMP + Diphosphate  (cytosol)
   Genes: G2583_4894

4. acetaldehyde dehydrogenase (acetylating), EC 1.2.1.10
   Acetaldehyde + CoA + NAD+ <=> Acetyl-CoA + H+ + NADH  (cytosol)
   Genes: G2583_0464 or G2583_1513

5. pyruvate synthase
   CoA + 2 flavodoxin semi oxidized + Pyruvate <=> Acetyl-CoA + CO2 + 2 Flavodoxin reduced + H+  (cytosol)
   Genes: (G2583_0845 and G2583_1754) or (G2583_3548 and G2583_1754)

6. alcohol dehydrogenase (ethanol), EC 1.1.1.1, 1.1.1.71
   Ethanol + NAD+ <=> Acetaldehyde + H+ + NADH  (cytosol)
   Genes: G2583_1841 or G2583_1513 or G2583_0469

7. D-lactate dehydrogenase, EC 1.1.1.28
   D-Lactate + NAD+ <=> H+ + NADH + Pyruvate  (cytosol)
   Genes: G2583_2670 or G2583_1757

8. pyruvate formate lyase, EC 2.3.1.54
   CoA + Pyruvate => Acetyl-CoA + Formate  (cytosol)
   Genes: (G2583_1137 and G2583_1138) or (G2583_1137 and G2583_3836) or (G2583_4763 and G2583_4764) or ((G2583_1137 and G2583_1138) and G2583_3161)

9. Pyruvate flavodoxin oxidoreductase, EC 1.2.7.-, 1.2.7.1
   CoA + flavodoxin-oxidized + H+ + Pyruvate => Acetyl-CoA + CO2 + flavodoxin-reduced  (cytosol)
   Genes: (G2583_0845 and G2583_1754) or (G2583_3548 and G2583_1754)

10. (S)-Malate:(acceptor) oxidoreductase, EC 1.1.5.4
   FAD + L-Malate => FADH2 + Oxaloacetate  (cytosol)
   Genes: G2583_2751

11. oxaloacetate decarboxylase, EC 1.1.1.38, 1.1.1.40, 4.1.1.3
   H+ + Oxaloacetate => CO2 + Pyruvate  (cytosol)
   Genes: G2583_2302

Subsystem: Pyruvate metabolism